poly(ribitol phosphate) wall teichoic acid biosynthesis I (B. subtilis) in an organism or community that the file does not name
Subsystem of Rectum.out.p_ctg.gfa.seq.fa.len.linear.fa.bin.313 (ParkinsonLab/ChickenGIT_modeling), a genome-scale metabolic model of an organism or community that the file does not name. It holds 8 reactions and 8 genes.

1. ATP phosphohydrolase (protein-secreting) (rxn00062_c0), EC 7.1.2.2, 3.6.3.14
   H2O + ATP => ADP + Phosphate + H+  (cytosol)
   Genes: (Rectum_out_p_ctg_gfa_seq_fa_len_linear_f_612636_614135 and Rectum_out_p_ctg_gfa_seq_fa_len_linear_f_615017_616399) or Rectum_out_p_ctg_gfa_seq_fa_len_linear_f_1537071_1535662 or Rectum_out_p_ctg_gfa_seq_fa_len_linear_f_178194_177514 or Rectum_out_p_ctg_gfa_seq_fa_len_linear_f_369933_368848

2. UDP-N-acetyl-D-glucosamine 2-epimerase (rxn00292_c0), EC 5.1.3.14
   H2O + UDP-N-acetylglucosamine => UDP + N-Acetyl-D-mannosamine  (cytosol)
   Genes: Rectum_out_p_ctg_gfa_seq_fa_len_linear_f_1143519_1144595 or Rectum_out_p_ctg_gfa_seq_fa_len_linear_f_959248_960357

3. UDP-N-acetyl-D-glucosamine 2-epimerase (rxn00297_c0), EC 5.1.3.14
   UDP-N-acetylglucosamine <=> UDP-N-acetyl-D-mannosamine  (cytosol)
   Genes: Rectum_out_p_ctg_gfa_seq_fa_len_linear_f_1143519_1144595 or Rectum_out_p_ctg_gfa_seq_fa_len_linear_f_959248_960357

4. N-acetyl-D-mannosamine N-acetylmannosaminohydrolase (rxn01953_c0), EC 5.1.3.14
   H2O + UDP-N-acetyl-D-mannosamine => UDP + N-Acetyl-D-mannosamine  (cytosol)
   Genes: Rectum_out_p_ctg_gfa_seq_fa_len_linear_f_1143519_1144595 or Rectum_out_p_ctg_gfa_seq_fa_len_linear_f_959248_960357

5. Teichoic acid (unsubstituted) export (rxn10194_c0), EC 7.5.2.4, 3.6.3.40
   Prenol-45n teichoic acid + Peptidoglycan polymer (n-1 subunits) <=> H+ + Undecaprenylphosphate + glycerol teichoic acid (n=45), linked, unsubstituted  (cytosol)
   Genes: Rectum_out_p_ctg_gfa_seq_fa_len_linear_f_178194_177514

6. UDP-N-acetyl-D-glucosamine:undecaprenyl-phosphate N-acetyl-D-glucosamine phosphotransferase (rxn08040_c0), EC 2.7.8.33
   UDP-N-acetylglucosamine + Undecaprenylphosphate <=> UMP + Undecaprenyl diphospho N-acetyl-glucosamine  (cytosol)
   Genes: Rectum_out_p_ctg_gfa_seq_fa_len_linear_f_625542_626603

7. Teichoic acid (glucose substituted) export (rxn10195_c0), EC 7.5.2.4, 3.6.3.40
   Peptidoglycan polymer (n-1 subunits) + Prenol-45n teichoic acid-glucose substituted <=> H+ + Undecaprenylphosphate + glycerol teichoic acid (n=45), linked, glucose substituted  (cytosol)
   Genes: Rectum_out_p_ctg_gfa_seq_fa_len_linear_f_178194_177514

8. Teichoic acid (D-alanine substituted) export (rxn10196_c0), EC 7.5.2.4, 3.6.3.40
   Peptidoglycan polymer (n-1 subunits) + Prenol-45n teichoic acid-alanine substituted <=> H+ + Undecaprenylphosphate + glycerol teichoic acid (n=45), linked, D-ala substituted  (cytosol)
   Genes: Rectum_out_p_ctg_gfa_seq_fa_len_linear_f_178194_177514